Arabidopsis_thaliana_SEED_model (jordandowell/MetabolicConstraintCobra): ophiobolin F biosynthesis
Organism: Arabidopsis thaliana
3 reactions and 3 genes.
The model file names no subsystems; reactions are grouped by the subsystem or pathway that their identifiers have in BiGG, VMH, KEGG or MetaCyc, so a group may be only a fragment of its pathway.

1. geranylgeranyl diphosphate isopentenyl diphosphate transtransferase d0, EC 2.5.1.81
   Isopentenyldiphosphate + Geranylgeranyl diphosphate → PPi + H+ + pendp  (stroma_0)
   Genes: GPS1 or SPS1 or SPS2

2. geranylgeranyl diphosphate isopentenyl diphosphate transtransferase m0, EC 2.5.1.81
   Isopentenyldiphosphate + Geranylgeranyl diphosphate → PPi + H+ + pendp  (mitochondria_0)
   Genes: GPS1 or SPS1 or SPS2

3. geranylgeranyl diphosphate isopentenyl diphosphate transtransferase r0, EC 2.5.1.81
   Isopentenyldiphosphate + Geranylgeranyl diphosphate → PPi + H+ + pendp  (endoplasmic_Reticulum_0)
   Genes: GPS1 or SPS1 or SPS2